One subsystem of RA10 (SystemsBioinformatics/pub-data), a genome-scale metabolic model of Pseudomonas putida KT2440: 4 reactions and 6 genes.

1. phosphoglycerate kinase;3-phosphoglycerate kinase, EC 2.7.2.3
   ATP + 3-phospho-D-glycerate <-> ADP + 3-phospho-D-glyceroyl-phosphate  (system)
   Genes: PP_4963

2. glyceraldehyde-3-phosphate dehydrogenase;glyceraldehyde 3-phosphate dehydrogenase;NAD+-dependent glyceraldehyde-3-phosphate dehydrogenase;NAD-dependent glyceraldehyde-3-phosphate dehydrogenase, EC 1.2.1.12
   D-glyceraldehyde 3-phosphate + NAD+ + phosphate <-> 3-phospho-D-glyceroyl-phosphate + NADH + H+  (system)
   Genes: PP_1009 or PP_2149

3. phosphoglucose isomerase;glucose-6-phosphate isomerase;Glucose-6-phosphate isomerase;glucose 6-phosphate isomerase;phosphohexose isomerase, EC 5.3.1.9
   D-glucose-6-phosphate <-> beta-D-fructofuranose 6-phosphate  (system)
   Genes: PP_1808 or PP_4701

4. fructose 1,6-bisphosphatase;fructose-1,6-bisphosphatase;fructose-1,6-biphosphate phosphatase, EC 3.1.3.11
   fructose 1,6-bisphosphate + H2O -> beta-D-fructofuranose 6-phosphate + phosphate  (system)
   Genes: PP_5040

Genes: PP_4963, PP_1808, PP_4701, PP_5040, PP_1009, PP_2149

Subsystem: sucrose biosynthesis I (from photosynthesis)